Arginine and proline metabolism in Ruminococcaceae nov ERR1022451
Subsystem of AGORA2 Ruminococcaceae nov ERR1022451, a genome-scale metabolic model of Ruminococcaceae nov ERR1022451, version 2.01. It holds 18 reactions and 26 genes.

1. 5-deoxyadenosine nuclosidase
   5-Deoxyadenosine + H2O => 5-deoxyribose + Adenine  (cytosol)

2. acetylornithine transaminase, EC 2.6.1.11
   N(2)-acetyl-L-ornithine + 2-Oxoglutarate <=> 2-acetamido-5-oxopentanoate + L-glutamate  (cytosol)
   Genes: ERR1022451.contigs.RAST.CDS.244 or ERR1022451.contigs.RAST.CDS.33 or ERR1022451.contigs.RAST.CDS.2156 or ERR1022451.contigs.RAST.CDS.390

3. glutamate 5-kinase, EC 2.7.2.11
   ATP + L-glutamate => ADP + L-Glutamate 5-phosphate  (cytosol)
   Genes: ERR1022451.contigs.RAST.CDS.655

4. Glutamate-5-semialdehyde dehydrogenase, reversible, EC 1.2.1.41
   L-Glutamate 5-phosphate + H+ + NADPH <=> L-Glutamate 5-semialdehyde + NADP+ + phosphate  (cytosol)
   Genes: ERR1022451.contigs.RAST.CDS.652

5. ornithine transacetylase, EC 2.3.1.35
   N(2)-acetyl-L-ornithine + L-glutamate <=> N-acetyl-L-glutamate(2-) + Ornithine  (cytosol)
   Genes: ERR1022451.contigs.RAST.CDS.241

6. acetylglutamate kinase, EC 2.7.2.8
   N-acetyl-L-glutamate(2-) + ATP => N-acetyl-L-gamma-glutamyl phosphate(3-) + ADP  (cytosol)
   Genes: ERR1022451.contigs.RAST.CDS.243

7. ornithine cyclodeaminase, EC 4.3.1.12
   Ornithine => Ammonium + L-proline  (cytosol)
   Genes: ERR1022451.contigs.RAST.CDS.1144

8. L-ProlineNADP+ 5-oxidoreductase, EC 1.5.1.2
   NADP+ + L-proline <=> 1-Pyrroline-5-carboxylate + 2 H+ + NADPH  (cytosol)
   Genes: ERR1022451.contigs.RAST.CDS.656

9. L-ProlineNAD+ 5-Oxidoreductase, EC 1.5.1.2, 1.5.99.8
   NAD+ + L-proline => 1-Pyrroline-5-carboxylate + 2 H+ + NADH  (cytosol)
   Genes: ERR1022451.contigs.RAST.CDS.656

10. allophanate hydrolase, EC 3.5.1.54
   Allophanate + H2O + 3 H+ => 2 CO2 + 2 Ammonium  (cytosol)
   Genes: ERR1022451.contigs.RAST.CDS.2609 and (ERR1022451.contigs.RAST.CDS.2608 or ERR1022451.contigs.RAST.CDS.3187)

11. amidase, EC 3.5.1.4
   4-Guanidinobutanamide + H2O => 4-Guanidinobutanoate + Ammonium  (cytosol)
   Genes: ERR1022451.contigs.RAST.CDS.2229

12. amidase, EC 3.5.1.4
   H2O + 2-Phenylacetamide => Ammonium + phenylacetate  (cytosol)
   Genes: ERR1022451.contigs.RAST.CDS.2229

13. amidase, EC 3.5.1.4
   Acetamide + H2O => Acetate + Ammonium  (cytosol)
   Genes: ERR1022451.contigs.RAST.CDS.2229

14. amidase, EC 3.5.1.4
   Acrylamide + H2O => acrylate + Ammonium  (cytosol)
   Genes: ERR1022451.contigs.RAST.CDS.2229

15. arginine decarboxylase, EC 4.1.1.19
   L-arginine + H+ => agmatinium(2+) + CO2  (cytosol)
   Genes: ERR1022451.contigs.RAST.CDS.2313

16. L-Erythro-4-Hydroxyglutamate:2-Oxoglutarate Aminotransferase, EC 2.6.1.1
   2-Oxoglutarate + erythro-4-hydroxy-L-glutamate(1-) => 4-hydroxy-2-oxoglutarate(2-) + L-glutamate  (cytosol)
   Genes: ERR1022451.contigs.RAST.CDS.1699 or ERR1022451.contigs.RAST.CDS.1778 or ERR1022451.contigs.RAST.CDS.748 or ERR1022451.contigs.RAST.CDS.2834 or ERR1022451.contigs.RAST.CDS.759 or ERR1022451.contigs.RAST.CDS.1121 or ERR1022451.contigs.RAST.CDS.641

17. 2-dehydro-3-deoxy-phosphogluconate aldolase, EC 4.1.2.14
   4-hydroxy-2-oxoglutarate(2-) <=> glyoxylate + Pyruvate  (cytosol)
   Genes: (ERR1022451.contigs.RAST.CDS.1203 or ERR1022451.contigs.RAST.CDS.83 or ERR1022451.contigs.RAST.CDS.1201) and (ERR1022451.contigs.RAST.CDS.1201 or ERR1022451.contigs.RAST.CDS.83 or ERR1022451.contigs.RAST.CDS.1203)

18. 5-Methylthioribose-1-Phosphate Isomerase, EC 5.3.1.23
   5-Methylthio-5-deoxy-D-ribose 1-phosphate <=> 5-Methylthio-5-deoxy-D-ribulose 1-phosphate  (cytosol)
   Genes: ERR1022451.contigs.RAST.CDS.3123

Genes: ERR1022451.contigs.RAST.CDS.243, ERR1022451.contigs.RAST.CDS.244, ERR1022451.contigs.RAST.CDS.33, ERR1022451.contigs.RAST.CDS.2156, ERR1022451.contigs.RAST.CDS.390, ERR1022451.contigs.RAST.CDS.2609, ERR1022451.contigs.RAST.CDS.2608, ERR1022451.contigs.RAST.CDS.3187, ERR1022451.contigs.RAST.CDS.2229, ERR1022451.contigs.RAST.CDS.2313, ERR1022451.contigs.RAST.CDS.1203, ERR1022451.contigs.RAST.CDS.83, ERR1022451.contigs.RAST.CDS.1201, ERR1022451.contigs.RAST.CDS.1699, ERR1022451.contigs.RAST.CDS.1778, ERR1022451.contigs.RAST.CDS.748, ERR1022451.contigs.RAST.CDS.2834, ERR1022451.contigs.RAST.CDS.759, ERR1022451.contigs.RAST.CDS.1121, ERR1022451.contigs.RAST.CDS.641, ERR1022451.contigs.RAST.CDS.652, ERR1022451.contigs.RAST.CDS.655, ERR1022451.contigs.RAST.CDS.3123, ERR1022451.contigs.RAST.CDS.1144, ERR1022451.contigs.RAST.CDS.241, ERR1022451.contigs.RAST.CDS.656